Cofactor and Prosthetic Group Biosynthesis in Leadbetterella byssophila DSM 17132
Subsystem of KBase model GCF_000166395.1, a genome-scale metabolic model of Leadbetterella byssophila DSM 17132. It holds 4 reactions and 4 genes.
The model file names no subsystems; reactions are grouped by the subsystem or pathway that their identifiers have in BiGG, VMH, KEGG or MetaCyc, so a group may be only a fragment of its pathway.

- NADH + H+ + 2-C-methyl-D-erythritol2-4-cyclodiphosphate → H2O + NAD + 1-Hydroxy-2-methyl-2-butenyl 4-diphosphate in the cytosol. 2C-methyl-D-erythritol 2,4 cyclodiphosphate dehydratase, encoded by LBYS_RS05575.
- ATP + L-Tyrosine + L-Cysteine + 1-deoxy-D-xylulose5-phosphate → H2O + CO2 + PPi + AMP + L-Alanine + 2 H+ + 4-Methyl-5--2-phosphoethyl-thiazole + 4-Hydroxy-benzylalcohol in the cytosol. thiazole phosphate synthesis, encoded by LBYS_RS14330 and LBYS_RS07025 and LBYS_RS10750.
- H2O + NAD + AIR → NADH + 2 Formate + 4 H+ + 4-Amino-5-phosphomethyl-2-methylpyrimidine in the cytosol. 4-amino-2-methyl-5-phosphomethylpyrimidine synthetase, no gene assigned.
- S-Adenosyl-L-methionine + 2-Demethylmenaquinone 8 → S-Adenosyl-homocysteine + H+ + Menaquinone 8 in the cytosol. S-adenosylmethione:2-demethylmenaquinone methyltransferase, no gene assigned.